2702.479 (emmamglass/bacterialvaginosis_interactions): One carbon pool by folate
Organism: Gardnerella vaginalis
14 reactions and 9 genes.
The model file names no subsystems; reactions are grouped by the subsystem or pathway that their identifiers have in BiGG, VMH, KEGG or MetaCyc, so a group may be only a fragment of its pathway.
Identifiers like lpil:LIP_0154 are KEGG genes, often of other species, which seem to stand in for this genome's matching genes.

reaction | equation | compartment | EC | gene rule | PMID
rxn32228_c: 5-Formyltetrahydrofolate Cyclo-Ligase | 5-Formyltetrahydrofolate + ATP => ADP + Phosphate + 5-10-Methenyltetrahydrofolate | cytosol | 6.3.3.2 | lpil:LIP_0154 | -
rxn35343_c: N2-Formyl-N1-(5-phospho-D-ribosyl)glycinamide formyltransferase | Tetrahydrofolate + N-Formyl-GAR + 2 H+ <=> 5-10-Methenyltetrahydrofolate + GAR + H2O | cytosol | 2.1.2.2 | gvh:HMPREF9231_0696 | -
rxn35246_c: Methenyltetrahydrofolate Cyclohydrolase | H+ + 10-Formyltetrahydrofolate <=> H2O + 5-10-Methenyltetrahydrofolate | cytosol | 3.5.4.9 | gvg:HMPREF0421_20985 | -
rxn32777_c: Methylenetetrahydrofolate Dehydrogenase (Nadp+) | NADPH + 5-10-Methenyltetrahydrofolate <=> NADP + 5-10-Methylenetetrahydrofolate | cytosol | 1.5.1.5 | gvg:HMPREF0421_20985 | -
rxn35346_c: 5-Methyltetrahydrofolate:Nad+ Oxidoreductase | 5-10-Methylenetetrahydrofolate + NADH + H+ <=> NAD + 5-Methyltetrahydrofolate | cytosol | 1.5.1.20 | gvh:HMPREF9231_0818 | -
rxn31870_c: 5,10-methylenetetrahydrofolate reductase (FADH)-(NADP) | NADPH + H+ + 5-10-Methylenetetrahydrofolate <=> NADP + 5-Methyltetrahydrofolate | cytosol | 1.5.1.20 | gvh:HMPREF9231_0818 | -
rxn31923_c: Formate--Tetrahydrofolate Ligase | Formate + ATP + Tetrahydrofolate <=> ADP + Phosphate + 10-Formyltetrahydrofolate | cytosol | 6.3.4.3 | gvg:HMPREF0421_20275 | -
rxn30128_c: 10-Formyltetrahydrofolate:L-methionyl-tRNA N-formyltransferase | L-Methionyl-tRNA + 10-Formyltetrahydrofolate <=> N-Formylmethionyl-tRNA + H+ + Tetrahydrofolate | cytosol | 2.1.2.9 | tmr:Tmar_0918 or thep:DYI95_004580 or gvh:HMPREF9231_0777 | -
rxn12649_c: 5,6,7,8-Tetrahydrofolate:Nadp+ Oxidoreductase | Folate + 2 NADPH + 2 H+ <=> 2 NADP + Tetrahydrofolate | cytosol | 1.5.1.3 | gvg:HMPREF0421_20548 | -
rxn30104_c: 5,6,7,8-tetrahydrofolate:NADP+ oxidoreductase | NADP + Tetrahydrofolate <=> NADPH + H+ + Dihydrofolate | cytosol | 1.5.1.3 | gvg:HMPREF0421_20548 | -
rxn01601_c: Dihydrofolate:NAD+ oxidoreductase | NAD + Dihydrofolate <=> NADH + H+ + Folate | cytosol | 1.5.1.3 | gvg:HMPREF0421_20548 | -
rxn14120_c: 5,6,7,8-Tetrahydrofolate:NAD+ oxidoreductase | 2 NAD + Tetrahydrofolate <=> 2 NADH + 2 H+ + Folate | cytosol | 1.5.1.3 | gvg:HMPREF0421_20548 | -
rxn01602_c: Dihydrofolate:NADP+ oxidoreductase | NADP + Dihydrofolate <=> NADPH + H+ + Folate | cytosol | 1.5.1.3 | gvg:HMPREF0421_20548 | -
rxn32434_c: 5,6,7,8-Tetrahydrofolate:NAD+ oxidoreductase | NADH + H+ + Dihydrofolate <=> NAD + Tetrahydrofolate | cytosol | 1.5.1.3 | gvg:HMPREF0421_20548 | -

Genes: gvh:HMPREF9231_0696, gvg:HMPREF0421_20275, gvh:HMPREF9231_0818, tmr:Tmar_0918, thep:DYI95_004580, gvh:HMPREF9231_0777, gvg:HMPREF0421_20985, lpil:LIP_0154, gvg:HMPREF0421_20548